4-oxopentanoate degradation in an organism or community that the file does not name
Subsystem of akk_GCF_023516715.1 (Zhangjyfree/fast-mic-manuscript), a genome-scale metabolic model of an organism or community that the file does not name. It holds 10 reactions and 1 gene.

- ATP + CoA + Butyrate → PPi + H+ + AMP + Butyryl-CoA in the cytosol. Butanoate:CoA ligase (AMP-forming) (EC 6.2.1.2, 6.2.1.3), no gene assigned.
- NADP + (R)-3-Hydroxyacyl-CoA ⇌ H+ + NADPH + 3-Oxoacyl-CoA in the cytosol. (3R)-3-Hydroxyacyl-CoA:NADP+ oxidoreductase (EC 1.1.1.36), encoded by NZ_JAMGSI010000002_1_277.
- NAD + M_3_Hydroxybutyryl_CoA ⇌ 2 H+ + NADH + Acetoacetyl-CoA in the cytosol. 3_Hydroxybutyryl_CoA_reductase (EC 1.1.1.36), encoded by NZ_JAMGSI010000002_1_277.
- H+ + NADPH + Acetoacetyl-CoA → NADP + (R)-3-Hydroxybutanoyl-CoA in the cytosol. (R)-3-Hydroxybutanoyl-CoA:NADP+ oxidoreductase (EC 1.1.1.36), encoded by NZ_JAMGSI010000002_1_277.
- 2 H+ + NADPH + Acetoacetyl-CoA → NADP + 3-Hydroxybutanoyl-CoA in the cytosol. (S)-3-Hydroxybutanoyl-CoA:NADP+ oxidoreductase (EC 1.1.1.36), encoded by NZ_JAMGSI010000002_1_277.
- H+ + NADPH + 3-Oxodecanoyl-CoA ⇌ NADP + (R)-Hydroxydecanoyl-CoA in the cytosol. (3R)-3-Hydroxyacyl-CoA:NADP+ oxidoreductase (EC 1.1.1.36), encoded by NZ_JAMGSI010000002_1_277.
- H+ + NADPH + 3-Oxododecanoyl-CoA ⇌ NADP + (R)-3-Hydroxydodecanoyl-CoA in the cytosol. (R)-Hydroxyacyl-CoA:NADP oxidoreductase (EC 1.1.1.36), encoded by NZ_JAMGSI010000002_1_277.
- H+ + NADPH + 3-Oxotetradecanoyl-CoA ⇌ NADP + (R)-3-hydroxytetradecanoyl-coa in the cytosol. (3R)-3-Hydroxyacyl-CoA:NADP+ oxidoreductase (EC 1.1.1.36), encoded by NZ_JAMGSI010000002_1_277.
- H+ + NADPH + 3-Oxohexanoyl-CoA ⇌ NADP + (R)-Hydroxyhexanoyl-CoA in the cytosol. (3R)-3-Hydroxyacyl-CoA:NADP+ oxidoreductase (EC 1.1.1.36), encoded by NZ_JAMGSI010000002_1_277.
- H+ + NADPH + 3-Oxooctanoyl-CoA ⇌ NADP + (R)-Hydroxyoctanoyl-CoA in the cytosol. (3R)-3-Hydroxyacyl-CoA:NADP+ oxidoreductase (EC 1.1.1.36), encoded by NZ_JAMGSI010000002_1_277.